A KEGG organism pathway
Organism: Helicobacter pylori 2017 (Prokaryotes > Bacteria > Campylobacterota > Helicobacter)
Projected from a reference pathway through KEGG orthologs, so not all of it need apply to this organism.
Only part of this genome's gene assignments is listed here.

[Reactions]
  D-Glucose 1-phosphate => UDP-glucose. UTP + D-Glucose 1-phosphate <=> Diphosphate + UDP-glucose (R00289, EC 2.7.7.9). Catalysed by UTP--glucose-1-phosphate uridylyltransferase: galU (hp2017_0636).
  D-Glucose 1-phosphate <=> D-Glucose 6-phosphate (R08639, EC 5.4.2.2). Catalysed by phosphomannomutase / phosphoglucomutase: hp2017_1233.
  D-Glucose => D-Glucose 6-phosphate. ATP + D-Glucose <=> ADP + D-Glucose 6-phosphate (R00299, EC 2.7.1.2). Catalysed by glucokinase: glk (hp2017_1054).
  D-Glucose 6-phosphate <=> D-Fructose 6-phosphate (R00771, EC 5.3.1.9). Catalysed by glucose-6-phosphate isomerase: pgi (hp2017_1120).

This pathway is Starch and sucrose metabolism - Helicobacter pylori 2017.
KEGG pathway hpq00500
Class: Metabolism > Carbohydrate metabolism
